Reactions with no subsystem in Levilactobacillus brevis (part 1 of 2)
Subsystem of Lactobacillus brevis strain A (Tjmoutinho/Lactobacillus), a genome-scale metabolic model of Levilactobacillus brevis. It holds 295 reactions and 219 genes.

reaction | equation | compartment | EC | gene rule | PMID
rxn00390_c: N-Acyl-L-aspartate amidohydrolase | H2O + N-Acyl-L-aspartate ⇌ L-Aspartate + Carboxylic acid | cytosol | 3.5.1.15 | 1580_._130_._peg_._760 | -
rxn12637_c: aminopeptidase | H2O + gly-asp-L ⇌ Glycine + L-Aspartate | cytosol | 3.4.13.18 | (1580_._130_._peg_._2020 or 1580_._130_._peg_._740) or 1580_._130_._peg_._1828 | -
rxn12846_c: Gly-Phe aminopeptidase | H2O + Gly-Phe ⇌ Glycine + L-Phenylalanine | cytosol | 3.4.11.2 | (1580_._130_._peg_._2020 or 1580_._130_._peg_._740) or 1580_._130_._peg_._1828 | -
rxn12641_c: aminopeptidase | H2O + L-alanylglycine ⇌ Glycine + L-Alanine | cytosol | 3.4.13.18 | (1580_._130_._peg_._2020 or 1580_._130_._peg_._740) or 1580_._130_._peg_._1828 | -
rxn12847_c: Gly-Try aminopeptidase | H2O + Gly-Tyr ⇌ Glycine + L-Tyrosine | cytosol | 3.4.11.2 | (1580_._130_._peg_._2020 or 1580_._130_._peg_._740) or 1580_._130_._peg_._1828 | -
rxn12646_c: aminopeptidase | H2O + Gly-Gln ⇌ Glycine + L-Glutamine | cytosol | 3.4.13.18 | (1580_._130_._peg_._2020 or 1580_._130_._peg_._740) or 1580_._130_._peg_._1828 | -
rxn12844_c: Gly-Cys aminopeptidase | H2O + Gly-Cys ⇌ Glycine + L-Cysteine | cytosol | 3.4.11.2 | (1580_._130_._peg_._2020 or 1580_._130_._peg_._740) or 1580_._130_._peg_._1828 | -
rxn12634_c: methionyl aminopeptidase | H2O + gly-glu-L ⇌ L-Glutamate + Glycine | cytosol | - | (1580_._130_._peg_._2020 or 1580_._130_._peg_._740) or 1580_._130_._peg_._1828 | -
rxn01210_c: 10-Formyltetrahydrofolate:L-glutamate ligase (ADP-forming) | ATP + L-Glutamate + 10-Formyltetrahydrofolate → ADP + Phosphate + H+ + 10-Formyl-THF-L-glutamate | cytosol | 6.3.2.12, 6.3.2.17 | 1580_._130_._peg_._2849 and 1580_._130_._peg_._2849 | -
rxn12640_c: methionyl aminopeptidase | H2O + ala-L-glu-L ⇌ L-Glutamate + L-Alanine | cytosol | - | (1580_._130_._peg_._2020 or 1580_._130_._peg_._740) or 1580_._130_._peg_._1828 | -
rxn02339_c: 4-Hydroxy-L-glutamate:2-oxoglutarate aminotransferase | 2-Oxoglutarate + 4-Hydroxy-L-glutamate ⇌ L-Glutamate + 4-Hydroxy-2-oxoglutarate | cytosol | 2.6.1.23 | 1580_._130_._peg_._1677 or 1580_._130_._peg_._1754 | -
rxn00181_c: ATP:L-glutamate 1-phosphotransferase | ATP + L-Glutamate + H+ ⇌ ADP + L-Glutamyl 1-phosphate | cytosol | 2.7.2.13 | 1580_._130_._peg_._2275 | -
bio1: GramPositiveBiomass auto biomass | 41.2914 ATP + 0.00793966 NAD + 0.00793966 NADP + 0.00793966 CoA + 0.00793966 FAD + 0.00793966 Pyridoxal phosphate + 0.00793966 S-Adenosyl-L-methionine + 0.261005 L-Glutamate + 0.00793966 Heme + 0.00793966 Mn2+ + 0.409331 Glycine + 0.00793966 Zn2+ + 0.267561 L-Alanine + 0.0424026 GTP + 0.323695 L-Lysine + 0.148326 L-Aspartate + 0.00793966 GSH + 0.00793966 Sulfate + 0.193398 L-Arginine + 0.0261242 CTP + 0.261005 L-Glutamine + 0.216753 L-Serine + 0.00793966 TPP + 0.00793966 Cu2+ + 0.113498 L-Methionine + 0.0282247 UTP + 0.00793966 Ca2+ + 0.0544956 L-Tryptophan + 0.176189 L-Phenylalanine + 41.257 H+ + 0.11104 L-Tyrosine + 0.056954 L-Cysteine + 0.00793966 Tetrahydrofolate + 0.00793966 Cl- + 0.34746 L-Leucine + 0.0146655 dATP + 0.00793966 Putrescine + 0.0819482 L-Histidine + 0.161028 L-Proline + 0.148326 L-Asparagine + 0.00793966 Co2+ + 0.307716 L-Valine + 0.186842 L-Threonine + 0.00793966 Calomide + 0.00793966 10-Formyltetrahydrofolate + 0.00793966 K+ + 0.00793966 Riboflavin + 0.0122092 dGTP + 0.00793966 Mg + 0.00793966 Spermidine + 0.270429 L-Isoleucine + 0.00793966 5-Methyltetrahydrofolate + 0.0122092 dCTP + 0.0146655 TTP + 0.00793966 Siroheme + 0.00180606 Bactoprenyl diphosphate + 0.00793966 Fe2+ + 0.00793966 fe3 + 0.00180606 tcam + 0.00793966 ACP + 0.00793966 2-Demethylmenaquinone 8 + 0.00793966 Menaquinone 8 + 0.00858713 phosphatidylethanolamine dioctadecanoyl + 0.00858713 Phosphatidylglycerol dioctadecanoyl + 0.00793966 Ubiquinone-8 + 0.00180606 Peptidoglycan polymer (n subunits) + 0.00180606 glycerol teichoic acid (n=45), linked, unsubstituted + 0.00180606 glycerol teichoic acid (n=45), linked, D-ala substituted + 0.00180606 glycerol teichoic acid (n=45), linked, glucose substituted + 0.00858713 Diisoheptadecanoylphosphatidylethanolamine + 0.00858713 Dianteisoheptadecanoylphosphatidylethanolamine + 0.00858713 Diisoheptadecanoylphosphatidylglycerol + 0.00858713 Dianteisoheptadecanoylphosphatidylglycerol + 0.00180606 Stearoyllipoteichoic acid (n=24), linked, unsubstituted + 0.00180606 Isoheptadecanoyllipoteichoic acid (n=24), linked, unsubstituted + 0.00180606 Anteisoheptadecanoyllipoteichoic acid (n=24), linked, unsubstituted + 0.00180606 Stearoyllipoteichoic acid (n=24), linked, glucose substituted + 0.00180606 Isoheptadecanoyllipoteichoic acid (n=24), linked, glucose substituted + 0.00180606 Anteisoheptadecanoyllipoteichoic acid (n=24), linked, glucose substituted + 0.00180606 Stearoyllipoteichoic acid (n=24), linked, N-acetyl-D-glucosamine + 0.00180606 Isoheptadecanoyllipoteichoic acid (n=24), linked, N-acetyl-D-glucosamine + 0.00180606 Anteisoheptadecanoyllipoteichoic acid (n=24), linked, N-acetyl-D-glucosamine + 0.00180606 Stearoyllipoteichoic acid (n=24), linked, D-alanine substituted + 0.00180606 Isoheptadecanoyllipoteichoic acid (n=24), linked, D-alanine substituted + 0.00180606 Anteisoheptadecanoyllipoteichoic acid (n=24), linked, D-alanine substituted + 0.00858713 Stearoylcardiolipin (B. subtilis) + 0.00858713 Isoheptadecanoylcardiolipin (B. subtilis) + 0.00858713 Anteisoheptadecanoylcardiolipin (B. subtilis) + Protein biosynthesis + DNA replication + RNA transcription → 45.354 H2O + 41.257 ADP + 41.2491 Phosphate + 0.184896 PPi + 0.00793966 Dimethylbenzimidazole + 0.00793966 Cobinamide + Biomass + 0.00793966 apo-ACP + 0.00722423 Peptidoglycan polymer (n-1 subunits) | cytosol | - | - | -
rxn10195_c: Teichoic acid (glucose substituted) export | Prenol-45n teichoic acid-glucose substituted + Peptidoglycan polymer (n-1 subunits) ⇌ H+ + Undecaprenylphosphate + glycerol teichoic acid (n=45), linked, glucose substituted | cytosol | 3.6.3.40 | 1580_._130_._peg_._1340 and 1580_._130_._peg_._871 | -
rxn10194_c: Teichoic acid (unsubstituted) export | Prenol-45n teichoic acid + Peptidoglycan polymer (n-1 subunits) ⇌ H+ + Undecaprenylphosphate + glycerol teichoic acid (n=45), linked, unsubstituted | cytosol | 3.6.3.40 | 1580_._130_._peg_._1340 and 1580_._130_._peg_._871 | -
rxn10196_c: Teichoic acid (D-alanine substituted) export | Prenol-45n teichoic acid-alanine substituted + Peptidoglycan polymer (n-1 subunits) ⇌ H+ + Undecaprenylphosphate + glycerol teichoic acid (n=45), linked, D-ala substituted | cytosol | 3.6.3.40 | 1580_._130_._peg_._1340 and 1580_._130_._peg_._871 | -
rxn10199_c: Peptidoglycan subunit synthesis | Undecaprenyl-diphospho-N-acetylmuramoyl--N-acetylglucosamine-L-ala-D-glu-meso-2-6-diaminopimeloyl-D-ala-D-ala + Peptidoglycan polymer (n-1 subunits) ⇌ Bactoprenyl diphosphate + Peptidoglycan polymer (n subunits) | cytosol | - | 1580_._130_._peg_._1681 or 1580_._130_._peg_._791 | -
rxn12644_c: methionyl aminopeptidase | H2O + ala-L-Thr-L ⇌ L-Alanine + L-Threonine | cytosol | - | (1580_._130_._peg_._2020 or 1580_._130_._peg_._740) or 1580_._130_._peg_._1828 | -
rxn12639_c: aminopeptidase | H2O + Ala-Gln ⇌ L-Alanine + L-Glutamine | cytosol | 3.4.13.18 | (1580_._130_._peg_._2020 or 1580_._130_._peg_._740) or 1580_._130_._peg_._1828 | -
rxn12633_c: aminopeptidase | H2O + ala-L-asp-L ⇌ L-Alanine + L-Aspartate | cytosol | 3.4.13.18 | (1580_._130_._peg_._2020 or 1580_._130_._peg_._740) or 1580_._130_._peg_._1828 | -
rxn12642_c: aminopeptidase | H2O + Ala-His ⇌ L-Alanine + L-Histidine | cytosol | 3.4.13.18 | (1580_._130_._peg_._2020 or 1580_._130_._peg_._740) or 1580_._130_._peg_._1828 | -
rxn12636_c: methionyl aminopeptidase | H2O + H+ + met-L-ala-L ⇌ L-Alanine + L-Methionine | cytosol | - | (1580_._130_._peg_._2020 or 1580_._130_._peg_._740) or 1580_._130_._peg_._1828 | -
rxn12635_c: aminopeptidase | H2O + Gly-Met ⇌ Glycine + L-Methionine | cytosol | 3.4.13.18 | (1580_._130_._peg_._2020 or 1580_._130_._peg_._740) or 1580_._130_._peg_._1828 | -
rxn12845_c: Gly-Leu aminopeptidase | H2O + Gly-Leu ⇌ Glycine + L-Leucine | cytosol | 3.4.11.2 | (1580_._130_._peg_._2020 or 1580_._130_._peg_._740) or 1580_._130_._peg_._1828 | -
rxn03094_c: Glycodeoxycholate amidohydrolase | H2O + Glycodeoxycholate ⇌ Glycine + Deoxycholate | cytosol | 3.5.1.24 | 1580_._130_._peg_._1084 or 1580_._130_._peg_._1186 or 1580_._130_._peg_._1333 or 1580_._130_._peg_._816 | -
rxn12645_c: methionyl aminopeptidase | H2O + gly-asn-L ⇌ Glycine + L-Asparagine | cytosol | - | (1580_._130_._peg_._2020 or 1580_._130_._peg_._740) or 1580_._130_._peg_._1828 | -
rxn03095_c: Taurodeoxycholate amidohydrolase | H2O + Taurodeoxycholate ⇌ Taurine + Deoxycholate | cytosol | 3.5.1.24 | 1580_._130_._peg_._1084 or 1580_._130_._peg_._1186 or 1580_._130_._peg_._1333 or 1580_._130_._peg_._816 | -
rxn09310_c: thiazole phosphate synthesis | ATP + L-Tyrosine + L-Cysteine + 1-deoxy-D-xylulose5-phosphate → H2O + CO2 + PPi + AMP + L-Alanine + 2 H+ + 4-Methyl-5--2-phosphoethyl-thiazole + 4-Hydroxy-benzylalcohol | cytosol | - | 1580_._130_._peg_._1269 | -
rxn06062_c: O-Acylcarnitine acylhydrolase | H2O + O-Acylcarnitine ⇌ Carboxylic acid + H+ + Carnitine | cytosol | 3.1.1.28 | 1580_._130_._peg_._1861 | -
rxn05824_c: Acyl-CoA hydrolase | H2O + Acyl-CoA ⇌ CoA + Carboxylic acid + 2 H+ | cytosol | 3.1.2.18, 3.1.2.19, 3.1.2.20 | 1580_._130_._peg_._1631 | -
rxn07056_c: rxn07056 | H2O + Amide ⇌ NH3 + Carboxylic acid | cytosol | 3.5.1.1, 3.5.1.12, 3.5.1.19 | 1580_._130_._peg_._2243 or 1580_._130_._peg_._360 or 1580_._130_._peg_._938 | -
rxn10297_c: isohexadecanoyl-lipoteichoic acid synthesis (n=24), linked, unsubstituted | 24 CDPglycerol + Diglucosyl-1,2 diisohexadecanoylglycerol ⇌ 24 CMP + 24 H+ + Isohexadecanoyllipoteichoic acid (n=24), linked, unsubstituted | cytosol | 2.7.8.12 | 1580_._130_._peg_._1341 or 1580_._130_._peg_._662 | -
rxn10324_c: isohexadecanoyl-lipoteichoic acid synthesis (n=24), unlinked, D-alanine substituted | 24 ATP + 24 D-Alanine + Isohexadecanoyllipoteichoic acid (n=24), linked, unsubstituted → 24 PPi + 24 AMP + 48 H+ + Isohexadecanoyllipoteichoic acid (n=24), linked, D-alanine substituted | cytosol | - | 1580_._130_._peg_._1317 | -
rxn10306_c: isohexadecanoyl-lipoteichoic acid synthesis (n=24), linked, glucose substituted | 24 UDP-glucose + Isohexadecanoyllipoteichoic acid (n=24), linked, unsubstituted ⇌ 24 UDP + Isohexadecanoyllipoteichoic acid (n=24), linked, glucose substituted | cytosol | 2.4.1.52 | 1580_._130_._peg_._1237 or 1580_._130_._peg_._1238 or 1580_._130_._peg_._1240 or 1580_._130_._peg_._1241 | -
rxn02632_c: (S,S)-Butane-2,3-diol:NAD+ oxidoreductase | NAD + (S,S)-2,3-Butanediol ⇌ NADH + H+ + (S)-Acetoin | cytosol | - | 1580_._130_._peg_._2407 or 1580_._130_._peg_._361 | -
rxn05457_c: [Acyl-carrier-protein] acetyltransferase | CoA + Myristoyl-ACP ⇌ Myristoyl-CoA + ACP | cytosol | - | 1580_._130_._peg_._2069 | -
rxn05459_c: stearyl-ACP:[acyl-carrier-protein] transferase | CoA + H+ + Octodecanoyl-ACP ⇌ strcoa + ACP | cytosol | 2.3.1.3 | 1580_._130_._peg_._2069 | -
rxn05453_c: 13-methyl-tetra-decanoyl-ACP:[acyl-carrier-protein] transferase | CoA + 2 H+ + 13-methyl-tetra-decanoyl-ACP ⇌ fa3coa + ACP | cytosol | 2.3.1.0 | 1580_._130_._peg_._2069 | -
rxn05358_c: 2-methylbutanoyl-CoA:[acyl-carrier-protein] transferase | 2-Methylbutyryl-CoA + ACP ⇌ CoA + H+ + 2-methylbutyryl-ACP | cytosol | 2.3.1.0 | 1580_._130_._peg_._2069 | -
rxn05359_c: 4-methyl-3-oxo-hexanoyl-ACP:malonyl-[acyl-carrier-protein] C-acyltransferase (decarboxylating) | Malonyl-acyl-carrierprotein- + 2-methylbutyryl-ACP → CO2 + ACP + 4-methyl-3-oxo-hexanoyl-ACP | cytosol | 2.3.1.0 | 1580_._130_._peg_._2067 and 1580_._130_._peg_._2071 | -
rxn05408_c: 2-methylpropionyl-CoA:[acyl-carrier-protein] transferase | Isobutyryl-CoA + ACP ⇌ CoA + H+ + isobutyryl-ACP | cytosol | 2.3.1.0 | 1580_._130_._peg_._2069 | -
rxn05409_c: 2-methylpropionyl-ACP:malonyl-[acyl-carrier-protein] C-acyltransferase (decarboxylating) | Malonyl-acyl-carrierprotein- + isobutyryl-ACP → CO2 + ACP + 4-methyl-3-oxo-pentanoyl-ACP | cytosol | 2.3.1.0 | 1580_._130_._peg_._2067 and 1580_._130_._peg_._2071 | -
rxn05452_c: 14-methyl-hexa-decanoyl-ACP:[acyl-carrier-protein] transferase | CoA + 2 H+ + 14-methyl-hexa-decanoyl-ACP ⇌ fa12coa + ACP | cytosol | 2.3.1.0 | 1580_._130_._peg_._2069 | -
rxn10206_c: anteisoheptadecanoyl-glycerol-3-phosphate O-acyltransferase | Glycerol-3-phosphate + fa12coa → CoA + 1-anteisoheptadecanoyl-sn-glycerol 3-phosphate | cytosol | 2.3.1.15 | - | -
rxn10215_c: anteisoheptadecanoyl-1-acylglycerol-3-phosphate O-acyltransferase | fa12coa + 1-anteisoheptadecanoyl-sn-glycerol 3-phosphate → CoA + H+ + 1,2-dianteisoheptadecanoyl-sn-glycerol 3-phosphate | cytosol | 2.3.1.51 | - | -
rxn10254_c: anteisoheptadecanoyl-Diacylglycerol kinase | ATP + 1,2-Dianteisoheptadecanoyl-sn-glycerol ⇌ ADP + 1,2-dianteisoheptadecanoyl-sn-glycerol 3-phosphate | cytosol | 2.7.1.107 | 1580_._130_._peg_._1350 | -
rxn10221_c: anteisoheptadecanoyl-phosphatidate cytidylyltransferase | CTP + 1,2-dianteisoheptadecanoyl-sn-glycerol 3-phosphate ⇌ PPi + H+ + CDP-1,2-dianteisoheptadecanoylglycerol | cytosol | 2.7.7.41 | 1580_._130_._peg_._1972 | -
rxn10260_c: anteisoheptadecanoyl-CDPdiacylglycerol:sn-glycerol-3-phosphate 3-phosphatidyltransferase | Glycerol-3-phosphate + CDP-1,2-dianteisoheptadecanoylglycerol ⇌ CMP + Dianteisoheptadecanoylphosphatidylglycerophosphate | cytosol | 2.7.8.5 | 1580_._130_._peg_._2836 | -
rxn10266_c: anteisoheptadecanoyl-Phosphatidylglycerophosphate phosphohydrolase | H2O + Dianteisoheptadecanoylphosphatidylglycerophosphate → Phosphate + H+ + Dianteisoheptadecanoylphosphatidylglycerol | cytosol | 3.1.3.27 | - | -
rxn10338_c: anteisoheptadecanoyl-cardiolipin synthase | 2 Dianteisoheptadecanoylphosphatidylglycerol → Glycerol + Anteisoheptadecanoylcardiolipin (B. subtilis) | cytosol | - | - | -
rxn08669_c: Glycerophosphodiester phosphodiesterase (Glycerophosphoglycerol) | H2O + Glycerophosphoglycerol ⇌ H+ + Glycerol-3-phosphate + Glycerol | cytosol | 3.1.4.46 | 1580_._130_._peg_._1523 or 1580_._130_._peg_._2696 or 1580_._130_._peg_._2893 | -
rxn10262_c: isopentadecanoyl-CDPdiacylglycerol:sn-glycerol-3-phosphate 3-phosphatidyltransferase | Glycerol-3-phosphate + CDP-1,2-diisopentadecanoylglycerol ⇌ CMP + Diisopentadecanoylphosphatidylglycerophosphate | cytosol | 2.7.8.5 | 1580_._130_._peg_._2836 | -
rxn10263_c: anteisopentadecanoyl-CDPdiacylglycerol:sn-glycerol-3-phosphate 3-phosphatidyltransferase | Glycerol-3-phosphate + CDP-1,2-dianteisopentadecanoylglycerol ⇌ CMP + Dianteisopentadecanoylphosphatidylglycerophosphate | cytosol | 2.7.8.5 | 1580_._130_._peg_._2836 | -
rxn09111_c: Phosphatidylglycerol synthase (n-C16:0) | Glycerol-3-phosphate + CDP-1,2-dihexadecanoylglycerol ⇌ CMP + Phosphatidylglycerophosphate dihexadecanoyl | cytosol | 2.7.8.5 | 1580_._130_._peg_._2836 | -
rxn09114_c: Phosphatidylglycerol synthase (n-C18:1) | Glycerol-3-phosphate + CDP-1,2-dioctadec-11-enoylglycerol ⇌ CMP + Phosphatidylglycerophosphate dioctadec-11-enoyl | cytosol | 2.7.8.5 | 1580_._130_._peg_._2836 | -
rxn10264_c: isohexadecanoyl-CDPdiacylglycerol:sn-glycerol-3-phosphate 3-phosphatidyltransferase | Glycerol-3-phosphate + CDP-1,2-diisohexadecanoylglycerol ⇌ CMP + Diisohexadecanoylphosphatidylglycerophosphate | cytosol | 2.7.8.5 | 1580_._130_._peg_._2836 | -
rxn09113_c: Phosphatidylglycerol synthase (n-C18:0) | Glycerol-3-phosphate + CDP-1,2-dioctadecanoylglycerol ⇌ CMP + Phosphatidylglycerophosphate dioctadecanoyl | cytosol | 2.7.8.5 | 1580_._130_._peg_._2836 | -
rxn09110_c: Phosphatidylglycerol synthase (n-C14:1) | Glycerol-3-phosphate + CDP-1,2-ditetradec-7-enoylglycerol ⇌ CMP + Phosphatidylglycerophosphate ditetradec-7-enoyl | cytosol | 2.7.8.5 | 1580_._130_._peg_._2836 | -
rxn09109_c: Phosphatidylglycerol synthase (n-C14:0) | Glycerol-3-phosphate + CDP-1,2-ditetradecanoylglycerol ⇌ CMP + Phosphatidylglycerophosphate ditetradecanoyl | cytosol | 2.7.8.5 | 1580_._130_._peg_._2836 | -
rxn10259_c: isoheptadecanoyl-CDPdiacylglycerol:sn-glycerol-3-phosphate 3-phosphatidyltransferase | Glycerol-3-phosphate + CDP-1,2-diisoheptadecanoylglycerol ⇌ CMP + Diisoheptadecanoylphosphatidylglycerophosphate | cytosol | 2.7.8.5 | 1580_._130_._peg_._2836 | -
rxn10265_c: isoheptadecanoyl-Phosphatidylglycerophosphate phosphohydrolase | H2O + Diisoheptadecanoylphosphatidylglycerophosphate → Phosphate + H+ + Diisoheptadecanoylphosphatidylglycerol | cytosol | 3.1.3.27 | - | -
rxn10337_c: isoheptadecanoyl-cardiolipin synthase | 2 Diisoheptadecanoylphosphatidylglycerol → Glycerol + Isoheptadecanoylcardiolipin (B. subtilis) | cytosol | - | - | -
rxn10261_c: isotetradecanoyl-CDPdiacylglycerol:sn-glycerol-3-phosphate 3-phosphatidyltransferase | Glycerol-3-phosphate + CDP-1,2-diisotetradecanoylglycerol ⇌ CMP + Diisotetradecanoylphosphatidylglycerophosphate | cytosol | 2.7.8.5 | 1580_._130_._peg_._2836 | -
rxn09108_c: Phosphatidylglycerol synthase (n-C12:0) | Glycerol-3-phosphate + CDP-1,2-didodecanoylglycerol ⇌ CMP + Phosphatidylglycerophosphate didodecanoyl | cytosol | 2.7.8.5 | 1580_._130_._peg_._2836 | -
rxn09112_c: Phosphatidylglycerol synthase (n-C16:1) | Glycerol-3-phosphate + CDP-1,2-dihexadec-9-enoylglycerol ⇌ CMP + Phosphatidylglycerophosphate dihexadec-9-enoyl | cytosol | 2.7.8.5 | 1580_._130_._peg_._2836 | -
rxn08822_c: Lysophospholipase L2 (2-acylglycerophosphotidate, n-C18:0) | 2 H+ + Glycerol-3-phosphate + ocdca → H2O + 2-octadecanoyl-sn-glycerol 3-phosphate | cytosol | 3.1.1.5 | - | -
rxn09128_c: Phospholipase A1 (phosphatidate, n-C18:0) (periplasm) | H+ + ocdca + 2-octadecanoyl-sn-glycerol 3-phosphate → H2O + 1,2-dioctadecanoyl-sn-glycerol 3-phosphate | cytosol | 3.1.1.32 | - | -
rxn08311_c: CDP-diacylglycerol synthetase (n-C18:0) | CTP + 1,2-dioctadecanoyl-sn-glycerol 3-phosphate ⇌ PPi + H+ + CDP-1,2-dioctadecanoylglycerol | cytosol | 2.7.7.41 | 1580_._130_._peg_._1972 | -
rxn08299_c: diacylglycerol kinase (n-C18:0) | ATP + 1,2-Diacyl-sn-glycerol dioctadecanoyl ⇌ ADP + 1,2-dioctadecanoyl-sn-glycerol 3-phosphate | cytosol | 2.7.1.107 | 1580_._130_._peg_._1350 | -
rxn10205_c: isoheptadecanoyl-glycerol-3-phosphate O-acyltransferase | Glycerol-3-phosphate + fa11coa → CoA + 1-isoheptadecanoyl-sn-glycerol 3-phosphate | cytosol | 2.3.1.15 | - | -
rxn10214_c: isoheptadecanoyl-1-acylglycerol-3-phosphate O-acyltransferase | fa11coa + 1-isoheptadecanoyl-sn-glycerol 3-phosphate → CoA + H+ + 1,2-diisoheptadecanoyl-sn-glycerol 3-phosphate | cytosol | 2.3.1.51 | - | -
rxn10253_c: isoheptadecanoyl-Diacylglycerol kinase | ATP + 1,2-Diisoheptadecanoyl-sn-glycerol ⇌ ADP + 1,2-diisoheptadecanoyl-sn-glycerol 3-phosphate | cytosol | 2.7.1.107 | 1580_._130_._peg_._1350 | -
rxn10220_c: isoheptadecanoyl-phosphatidate cytidylyltransferase | CTP + 1,2-diisoheptadecanoyl-sn-glycerol 3-phosphate ⇌ PPi + H+ + CDP-1,2-diisoheptadecanoylglycerol | cytosol | 2.7.7.41 | 1580_._130_._peg_._1972 | -
rxn10226_c: isoheptadecanoyl-CDPdiacylglycerol-serine O-phosphatidyltransferase | L-Serine + CDP-1,2-diisoheptadecanoylglycerol → CMP + 2 H+ + Diisoheptadecanoylphosphatidylserine | cytosol | 2.7.8.8 | - | -
rxn10232_c: isoheptadecanoyl-phosphatidylserine decarboxylase | 2 H+ + Diisoheptadecanoylphosphatidylserine → CO2 + Diisoheptadecanoylphosphatidylethanolamine | cytosol | 4.1.1.65 | - | -
rxn10227_c: anteisoheptadecanoyl-CDPdiacylglycerol-serine O-phosphatidyltransferase | L-Serine + CDP-1,2-dianteisoheptadecanoylglycerol → CMP + 2 H+ + Dianteisoheptadecanoylphosphatidylserine | cytosol | 2.7.8.8 | - | -
rxn10233_c: anteisoheptadecanoyl-phosphatidylserine decarboxylase | 2 H+ + Dianteisoheptadecanoylphosphatidylserine → CO2 + Dianteisoheptadecanoylphosphatidylethanolamine | cytosol | 4.1.1.65 | - | -
rxn05451_c: 12-methyl-tetra-decanoyl-ACP:[acyl-carrier-protein] transferase | CoA + 2 H+ + 12-methyl-tetra-decanoyl-ACP ⇌ fa4coa + ACP | cytosol | 2.3.1.0 | 1580_._130_._peg_._2069 | -
rxn05455_c: 12-methyl-tridecanoyl-ACP:[acyl-carrier-protein] transferase | CoA + 2 H+ + 12-methyl-tridecanoyl-ACP ⇌ fa1coa + ACP | cytosol | 2.3.1.0 | 1580_._130_._peg_._2069 | -
rxn05454_c: 15-methyl-hexa-decanoyl-ACP:[acyl-carrier-protein] transferase | CoA + 2 H+ + 15-methyl-hexa-decanoyl-ACP ⇌ fa11coa + ACP | cytosol | 2.3.1.0 | 1580_._130_._peg_._2069 | -
rxn05456_c: 14-methyl-pentadecanoyl-ACP:[acyl-carrier-protein] transferase | CoA + 2 H+ + 14-methyl-pentadecanoyl-ACP ⇌ fa6coa + ACP | cytosol | 2.3.1.0 | 1580_._130_._peg_._2069 | -
rxn05383_c: 3-methylbutanoyl-CoA:[acyl-carrier-protein] transferase | Isovaleryl-CoA + ACP ⇌ CoA + H+ + isovaleryl-ACP | cytosol | 2.3.1.0 | 1580_._130_._peg_._2069 | -
rxn05384_c: 3-methylbutanoyl-ACP:malonyl-[acyl-carrier-protein] C-acyltransferase (decarboxylating) | Malonyl-acyl-carrierprotein- + isovaleryl-ACP → CO2 + ACP + 5-methyl-3-oxo-hexanoyl-ACP | cytosol | 2.3.1.0 | 1580_._130_._peg_._2067 and 1580_._130_._peg_._2071 | -
rxn05385_c: 5-methyl-3-oxo-hexanoyl-ACP:NADP+ oxidoreductase | NADPH + H+ + 5-methyl-3-oxo-hexanoyl-ACP → NADP + 5-methyl-3-hydroxy-hexanoyl-ACP | cytosol | 1.1.1.0 | - | -
rxn05386_c: 5-methyl-3-hydroxy-hexanoyl-ACP hydro-lyase | 5-methyl-3-hydroxy-hexanoyl-ACP → H2O + 5-methyl-trans-hex-2-enoyl-ACP | cytosol | 4.2.1.0 | - | -
rxn05439_c: 5-methyl-trans-hex-2-enoyl-ACP:NAD+ oxidoreductase (A-specific) | NADH + H+ + 5-methyl-trans-hex-2-enoyl-ACP → NAD + 5-methyl-hexanoyl-ACP | cytosol | 1.3.1.0 | 1580_._130_._peg_._2077 | -
rxn05388_c: 5-methyl-hexanoyl-ACP:malonyl-[acyl-carrier-protein] C-acyltransferase (decarboxylating) | Malonyl-acyl-carrierprotein- + 5-methyl-hexanoyl-ACP → CO2 + ACP + 7-methyl-3-oxo-octanoyl-ACP | cytosol | 2.3.1.0 | 1580_._130_._peg_._2067 and 1580_._130_._peg_._2071 | -
rxn05389_c: 7-methyl-3-oxo-octanoyl-ACP:NADP+ oxidoreductase | NADPH + H+ + 7-methyl-3-oxo-octanoyl-ACP → NADP + 7-methyl-3-hydroxy-octanoyl-ACP | cytosol | 1.1.1.0 | - | -
rxn05390_c: 7-methyl-3-hydroxy-octanoyl-ACP hydro-lyase | 7-methyl-3-hydroxy-octanoyl-ACP → H2O + 7-methyl-trans-oct-2-enoyl-ACP | cytosol | 4.2.1.0 | - | -
rxn05440_c: 7-methyl-trans-oct-2-enoyl-ACP:NAD+ oxidoreductase (A-specific) | NADH + H+ + 7-methyl-trans-oct-2-enoyl-ACP → NAD + 7-methyl-octanoyl-ACP | cytosol | 1.3.1.0 | 1580_._130_._peg_._2077 | -
rxn05392_c: 7-methyl-octanoyl-ACP:malonyl-[acyl-carrier-protein] C-acyltransferase (decarboxylating) | Malonyl-acyl-carrierprotein- + 7-methyl-octanoyl-ACP → CO2 + ACP + 9-methyl-3-oxo-decanoyl-ACP | cytosol | 2.3.1.0 | 1580_._130_._peg_._2067 and 1580_._130_._peg_._2071 | -
rxn05393_c: 9-methyl-3-oxo-decanoyl-ACP:NADP+ oxidoreductase | NADPH + H+ + 9-methyl-3-oxo-decanoyl-ACP → NADP + 9-methyl-3-hydroxy-decanoyl-ACP | cytosol | 1.1.1.0 | - | -
rxn05394_c: 9-methyl-3-hydroxy-decanoyl-ACP hydro-lyase | 9-methyl-3-hydroxy-decanoyl-ACP → H2O + 9-methyl-trans-dec-2-enoyl-ACP | cytosol | 4.2.1.0 | - | -
rxn05441_c: 9-methyl-trans-dec-2-enoyl-ACP:NAD+ oxidoreductase (A-specific) | NADH + H+ + 9-methyl-trans-dec-2-enoyl-ACP → NAD + 9-methyl-decanoyl-ACP | cytosol | 1.3.1.0 | 1580_._130_._peg_._2077 | -
rxn05396_c: 9-methyl-decanoyl-ACP:malonyl-[acyl-carrier-protein] C-acyltransferase (decarboxylating) | Malonyl-acyl-carrierprotein- + 9-methyl-decanoyl-ACP → CO2 + ACP + 11-methyl-3-oxo-dodecanoyl-ACP | cytosol | 2.3.1.0 | 1580_._130_._peg_._2067 and 1580_._130_._peg_._2071 | -
rxn05397_c: 11-methyl-3-oxo-dodecanoyl-ACP:NADP+ oxidoreductase | NADPH + H+ + 11-methyl-3-oxo-dodecanoyl-ACP → NADP + 11-methyl-3-hydroxy-dodecanoyl-ACP | cytosol | 1.1.1.0 | - | -
rxn05398_c: 11-methyl-3-hydroxy-dodecanoyl-ACP hydro-lyase | 11-methyl-3-hydroxy-dodecanoyl-ACP → H2O + 11-methyl-trans-dodec-2-enoyl-ACP | cytosol | 4.2.1.0 | - | -
rxn05442_c: 11-methyl-trans-dodec-2-enoyl-ACP:NAD+ oxidoreductase (A-specific) | NADH + H+ + 11-methyl-trans-dodec-2-enoyl-ACP → NAD + 11-methyl-dodecanoyl-ACP | cytosol | 1.3.1.0 | 1580_._130_._peg_._2077 | -
rxn05400_c: 11-methyl-dodecanoyl-ACP:malonyl-[acyl-carrier-protein] C-acyltransferase (decarboxylating) | Malonyl-acyl-carrierprotein- + 11-methyl-dodecanoyl-ACP → CO2 + ACP + 13-methyl-3-oxo-tetra-decanoyl-ACP | cytosol | 2.3.1.0 | 1580_._130_._peg_._2067 and 1580_._130_._peg_._2071 | -
rxn05401_c: 13-methyl-3-oxo-tetra-decanoyl-ACP:NADP+ oxidoreductase | NADPH + H+ + 13-methyl-3-oxo-tetra-decanoyl-ACP → NADP + 13-methyl-3-hydroxy-tetra-decanoyl-ACP | cytosol | 1.1.1.0 | - | -
rxn05402_c: 13-methyl-3-hydroxy-tetra-decanoyl-ACP hydro-lyase | 13-methyl-3-hydroxy-tetra-decanoyl-ACP → H2O + 13-methyl-trans-tetra-dec-2-enoyl-ACP | cytosol | 4.2.1.0 | - | -
rxn05443_c: 13-methyl-trans-tetra-dec-2-enoyl-ACP:NAD+ oxidoreductase (A-specific) | NADH + H+ + 13-methyl-trans-tetra-dec-2-enoyl-ACP → NAD + 13-methyl-tetra-decanoyl-ACP | cytosol | 1.3.1.0 | 1580_._130_._peg_._2077 | -
rxn05404_c: 13-methyl-tetra-decanoyl-ACP:malonyl-[acyl-carrier-protein] C-acyltransferase (decarboxylating) | Malonyl-acyl-carrierprotein- + 13-methyl-tetra-decanoyl-ACP → CO2 + ACP + 15-methyl-3-oxo-hexa-decanoyl-ACP | cytosol | 2.3.1.0 | 1580_._130_._peg_._2067 and 1580_._130_._peg_._2071 | -
rxn05405_c: 15-methyl-3-oxo-hexa-decanoyl-ACP:NADP+ oxidoreductase | NADPH + H+ + 15-methyl-3-oxo-hexa-decanoyl-ACP → NADP + 15-methyl-3-hydroxy-hexa-decanoyl-ACP | cytosol | 1.1.1.0 | - | -
rxn05406_c: 15-methyl-3-hydroxy-hexa-decanoyl-ACP hydro-lyase | 15-methyl-3-hydroxy-hexa-decanoyl-ACP → H2O + 15-methyl-trans-hexa-dec-2-enoyl-ACP | cytosol | 4.2.1.0 | - | -
rxn05444_c: 15-methyl-trans-hexa-dec-2-enoyl-ACP:NAD+ oxidoreductase (A-specific) | NADH + H+ + 15-methyl-trans-hexa-dec-2-enoyl-ACP → NAD + 15-methyl-hexa-decanoyl-ACP | cytosol | 1.3.1.0 | 1580_._130_._peg_._2077 | -
rxn05360_c: 4-methyl-3-oxo-hexanoyl-ACP:NADP+ oxidoreductase | NADPH + H+ + 4-methyl-3-oxo-hexanoyl-ACP → NADP + 4-methyl-3-hydroxy-hexanoyl-ACP | cytosol | 1.1.1.0 | - | -
rxn05361_c: 4-methyl-3-hydroxy-hexanoyl-ACP hydro-lyase | 4-methyl-3-hydroxy-hexanoyl-ACP → H2O + 4-methyl-trans-hex-2-enoyl-ACP | cytosol | 4.2.1.0 | - | -
rxn05433_c: 4-methyl-trans-hex-2-enoyl-ACP:NAD+ oxidoreductase (A-specific) | NADH + H+ + 4-methyl-trans-hex-2-enoyl-ACP → NAD + 4-methyl-hexanoyl-ACP | cytosol | 1.3.1.0 | 1580_._130_._peg_._2077 | -
rxn05363_c: 4-methyl-hexanoyl-ACP:malonyl-[acyl-carrier-protein] C-acyltransferase (decarboxylating) | Malonyl-acyl-carrierprotein- + 4-methyl-hexanoyl-ACP → CO2 + ACP + 6-methyl-3-oxo-octanoyl-ACP | cytosol | 2.3.1.0 | 1580_._130_._peg_._2067 and 1580_._130_._peg_._2071 | -
rxn05364_c: 6-methyl-3-oxo-octanoyl-ACP:NADP+ oxidoreductase | NADPH + H+ + 6-methyl-3-oxo-octanoyl-ACP → NADP + 6-methyl-3-hydroxy-octanoyl-ACP | cytosol | 1.1.1.0 | - | -
rxn05365_c: 6-methyl-3-hydroxy-octanoyl-ACP hydro-lyase | 6-methyl-3-hydroxy-octanoyl-ACP → H2O + 6-methyl-trans-oct-2-enoyl-ACP | cytosol | 4.2.1.0 | - | -
rxn05434_c: 6-methyl-trans-oct-2-enoyl-ACP:NAD+ oxidoreductase (A-specific) | NADH + H+ + 6-methyl-trans-oct-2-enoyl-ACP → NAD + 6-methyl-octanoyl-ACP | cytosol | 1.3.1.0 | 1580_._130_._peg_._2077 | -
rxn05367_c: 6-methyl-octanoyl-ACP:malonyl-[acyl-carrier-protein] C-acyltransferase (decarboxylating) | Malonyl-acyl-carrierprotein- + 6-methyl-octanoyl-ACP → CO2 + ACP + 8-methyl-3-oxo-decanoyl-ACP | cytosol | 2.3.1.0 | 1580_._130_._peg_._2067 and 1580_._130_._peg_._2071 | -
rxn05368_c: 8-methyl-3-oxo-decanoyl-ACP:NADP+ oxidoreductase | NADPH + H+ + 8-methyl-3-oxo-decanoyl-ACP → NADP + 8-methyl-3-hydroxy-decanoyl-ACP | cytosol | 1.1.1.0 | - | -
rxn05369_c: 8-methyl-3-hydroxy-decanoyl-ACP hydro-lyase | 8-methyl-3-hydroxy-decanoyl-ACP → H2O + 8-methyl-trans-dec-2-enoyl-ACP | cytosol | 4.2.1.0 | - | -
rxn05435_c: 8-methyl-trans-dec-2-enoyl-ACP:NAD+ oxidoreductase (A-specific) | NADH + H+ + 8-methyl-trans-dec-2-enoyl-ACP → NAD + 8-methyl-decanoyl-ACP | cytosol | 1.3.1.0 | 1580_._130_._peg_._2077 | -
rxn05371_c: 8-methyl-decanoyl-ACP:malonyl-[acyl-carrier-protein] C-acyltransferase (decarboxylating) | Malonyl-acyl-carrierprotein- + 8-methyl-decanoyl-ACP → CO2 + ACP + 10-methyl-3-oxo-dodecanoyl-ACP | cytosol | 2.3.1.0 | 1580_._130_._peg_._2067 and 1580_._130_._peg_._2071 | -
rxn05372_c: 10-methyl-3-oxo-dodecanoyl-ACP:NADP+ oxidoreductase | NADPH + H+ + 10-methyl-3-oxo-dodecanoyl-ACP → NADP + 10-methyl-3-hydroxy-dodecanoyl-ACP | cytosol | 1.1.1.0 | - | -
rxn05373_c: 10-methyl-3-hydroxy-dodecanoyl-ACP hydro-lyase | 10-methyl-3-hydroxy-dodecanoyl-ACP → H2O + 10-methyl-trans-dodec-2-enoyl-ACP | cytosol | 4.2.1.0 | - | -
rxn05436_c: 10-methyl-trans-dodec-2-enoyl-ACP:NAD+ oxidoreductase (A-specific) | NADH + H+ + 10-methyl-trans-dodec-2-enoyl-ACP → NAD + 10-methyl-dodecanoyl-ACP | cytosol | 1.3.1.0 | 1580_._130_._peg_._2077 | -
rxn05375_c: 10-methyl-dodecanoyl-ACP:malonyl-[acyl-carrier-protein] C-acyltransferase (decarboxylating) | Malonyl-acyl-carrierprotein- + 10-methyl-dodecanoyl-ACP → CO2 + ACP + 12-methyl-3-oxo-tetra-decanoyl-ACP | cytosol | 2.3.1.0 | 1580_._130_._peg_._2067 and 1580_._130_._peg_._2071 | -
rxn05376_c: 12-methyl-3-oxo-tetra-decanoyl-ACP:NADP+ oxidoreductase | NADPH + H+ + 12-methyl-3-oxo-tetra-decanoyl-ACP → NADP + 12-methyl-3-hydroxy-tetra-decanoyl-ACP | cytosol | 1.1.1.0 | - | -
rxn05377_c: 12-methyl-3-hydroxy-tetra-decanoyl-ACP hydro-lyase | 12-methyl-3-hydroxy-tetra-decanoyl-ACP → H2O + 12-methyl-trans-tetra-dec-2-enoyl-ACP | cytosol | 4.2.1.0 | - | -
rxn05437_c: 12-methyl-trans-tetra-dec-2-enoyl-ACP:NAD+ oxidoreductase (A-specific) | NADH + H+ + 12-methyl-trans-tetra-dec-2-enoyl-ACP → NAD + 12-methyl-tetra-decanoyl-ACP | cytosol | 1.3.1.0 | 1580_._130_._peg_._2077 | -
rxn05379_c: 12-methyl-tetra-decanoyl-ACP:malonyl-[acyl-carrier-protein] C-acyltransferase (decarboxylating) | Malonyl-acyl-carrierprotein- + 12-methyl-tetra-decanoyl-ACP → CO2 + ACP + 14-methyl-3-oxo-hexa-decanoyl-ACP | cytosol | 2.3.1.0 | 1580_._130_._peg_._2067 and 1580_._130_._peg_._2071 | -
rxn05380_c: 14-methyl-3-oxo-hexa-decanoyl-ACP:NADP+ oxidoreductase | NADPH + H+ + 14-methyl-3-oxo-hexa-decanoyl-ACP → NADP + 14-methyl-3-hydroxy-hexa-decanoyl-ACP | cytosol | 1.1.1.0 | - | -
rxn05381_c: 14-methyl-3-hydroxy-hexa-decanoyl-ACP hydro-lyase | 14-methyl-3-hydroxy-hexa-decanoyl-ACP → H2O + 14-methyl-trans-hexa-dec-2-enoyl-ACP | cytosol | 4.2.1.0 | - | -
rxn05438_c: 14-methyl-trans-hexa-dec-2-enoyl-ACP:NAD+ oxidoreductase (A-specific) | NADH + H+ + 14-methyl-trans-hexa-dec-2-enoyl-ACP → NAD + 14-methyl-hexa-decanoyl-ACP | cytosol | 1.3.1.0 | 1580_._130_._peg_._2077 | -
rxn13783_c: DNA replication | → DNA replication | cytosol | - | (1580_._130_._peg_._1654 or 1580_._130_._peg_._369) and 1580_._130_._peg_._1190 and 1580_._130_._peg_._1196 and 1580_._130_._peg_._1197 and 1580_._130_._peg_._1363 and 1580_._130_._peg_._1369 and 1580_._130_._peg_._1370 and 1580_._130_._peg_._1380 and 1580_._130_._peg_._1645 and 1580_._130_._peg_._1646 and 1580_._130_._peg_._1650 and 1580_._130_._peg_._1651 and 1580_._130_._peg_._1697 and 1580_._130_._peg_._1919 and 1580_._130_._peg_._2516 and 1580_._130_._peg_._254 and 1580_._130_._peg_._2576 and 1580_._130_._peg_._2582 and 1580_._130_._peg_._269 | -
rxn02898_c: O-Succinylbenzoyl-CoA 1,4-dihydroxy-2-naphthoate-lyase | Succinylbenzoyl-CoA → CoA + 1-4-Dihydroxy-2-naphthoate | cytosol | 4.1.3.36 | 1580_._130_._peg_._2362 | -
rxn00771_c: ATP:D-ribose-5-phosphate 1-phosphotransferase | ATP + H+ + ribose-5-phosphate ⇌ ADP + Ribose 1,5-bisphosphate | cytosol | 2.7.1.18 | 1580_._130_._peg_._1547 | -
rxn03463_c: rxn03463 | CMP-N-acetylneuraminate + GT1a ⇌ CMP + H+ + GQ1 | cytosol | 2.4.99.8 | 1580_._130_._peg_._1835 | -
rxn03465_c: Acylneuraminyl hydrolase | Neu5Ac + GT1b ⇌ H2O + GQ1 | cytosol | 3.2.1.18 | 1580_._130_._peg_._2736 or 1580_._130_._peg_._937 | -
rxn00816_c: Lactose galactohydrolase | H2O + LACT ⇌ D-Glucose + Galactose | cytosol | 3.2.1.108, 3.2.1.23 | 1580_._130_._peg_._85 or 1580_._130_._peg_._2738 or 1580_._130_._peg_._86 or 1580_._130_._peg_._2738 | -
rxn08934_c: Maltodextrin glucosidase (maltopentaose) | H2O + Maltopentaose ⇌ D-Glucose + Maltotetraose | cytosol | - | 1580_._130_._peg_._2195 | -
rxn00013_c: D-Glucose-1-phosphate:D-glucose-1-phosphate 6-phosphotransferase | 2 H+ + 2 Glucose-1-phosphate ⇌ D-Glucose + D-glucose-1,6-biphosphate | cytosol | 2.7.1.41 | 1580_._130_._peg_._1295 or 1580_._130_._peg_._1499 or 1580_._130_._peg_._599 or 1580_._130_._peg_._612 | -
rxn08935_c: Maltodextrin glucosidase (maltohexaose) | H2O + Maltohexaose ⇌ D-Glucose + Maltopentaose | cytosol | - | 1580_._130_._peg_._2195 | -
rxn08933_c: Maltodextrin glucosidase (maltotetraose) | H2O + Maltotetraose ⇌ D-Glucose + Amylotriose | cytosol | - | 1580_._130_._peg_._2195 | -
rxn00223_c: D-glucose aldose-ketose-isomerase | D-Glucose ⇌ D-Fructose | cytosol | 5.3.1.5 | 1580_._130_._peg_._687 or 1580_._130_._peg_._2807 | -
rxn00547_c: ATP:D-fructose 6-phosphotransferase | ATP + D-Fructose ⇌ ADP + H+ + D-fructose-6-phosphate | cytosol | 2.7.1.1, 2.7.1.4 | 1580_._130_._peg_._2212 | -
rxn00557_c: ITP:D-fructose-6-phosphate 1-phosphotransferase | ITP + D-fructose-6-phosphate ⇌ H+ + IDP + D-fructose-1,6-bisphosphate | cytosol | 2.7.1.11 | 1580_._130_._peg_._2707 or 1580_._130_._peg_._952 | -
rxn00556_c: UTP:D-fructose-6-phosphate 1-phosphotransferase | UTP + D-fructose-6-phosphate ⇌ UDP + H+ + D-fructose-1,6-bisphosphate | cytosol | 2.7.1.11 | 1580_._130_._peg_._2707 or 1580_._130_._peg_._952 | -
rxn04043_c: ADP:D-fructose-6-phosphate 1-phosphotransferase | ADP + D-fructose-6-phosphate ⇌ AMP + 2 H+ + D-fructose-1,6-bisphosphate | cytosol | 2.7.1.146 | 1580_._130_._peg_._1285 or 1580_._130_._peg_._882 | -
rxn00554_c: CTP:D-fructose-6-phosphate 1-phosphotransferase | CTP + D-fructose-6-phosphate ⇌ H+ + CDP + D-fructose-1,6-bisphosphate | cytosol | 2.7.1.11 | 1580_._130_._peg_._2707 or 1580_._130_._peg_._952 | -
rxn00559_c: D-mannose-6-phosphate aldose-ketose-isomerase | D-mannose-6-phosphate ⇌ D-fructose-6-phosphate | cytosol | 5.3.1.8 | 1580_._130_._peg_._466 | -
rxn00558_c: D-glucose-6-phosphate aldose-ketose-isomerase | D-glucose-6-phosphate ⇌ D-fructose-6-phosphate | cytosol | 5.3.1.9 | 1580_._130_._peg_._2807 | -
rxn00550_c: beta-D-fructose-2,6-bisphosphate 2-phosphohydrolase | H2O + D-Fructose 2,6-bisphosphate ⇌ Phosphate + 2 H+ + D-fructose-6-phosphate | cytosol | 3.1.3.46 | 1580_._130_._peg_._248 | -